A KEGG organism pathway
Organism: Pseudomonas fitomaticsae (Prokaryotes > Bacteria > other Gammaproteobacteria > Pseudomonas) (part 3 of 10)
Derived from the reference map by orthology, which does not show that the pathway is active here.

## Reaction sequence 16
(2) 4-Hydroxybenzoate + all-trans-Polyprenyl diphosphate <=> 4-Hydroxy-3-polyprenylbenzoate. all-trans-Polyprenyl diphosphate + 4-Hydroxybenzoate <=> 4-Hydroxy-3-polyprenylbenzoate + Diphosphate (R05000, EC 2.5.1.39). Catalysed by 4-hydroxybenzoate polyprenyltransferase: ubiA (KJY40_00415).
(3) 4-Hydroxy-3-polyprenylbenzoate <=> 2-Polyprenylphenol. 2-Polyprenylphenol + CO2 <=> 4-Hydroxy-3-polyprenylbenzoate (R04985, EC 4.1.1.98). Catalysed by 4-hydroxy-3-polyprenylbenzoate decarboxylase: ubiD (KJY40_29175); flavin prenyltransferase: ubiX (KJY40_26685).
(4) 2-Polyprenylphenol <=> 2-Polyprenyl-6-hydroxyphenol. 2-Polyprenylphenol + NADPH + H+ + Oxygen <=> 2-Polyprenyl-6-hydroxyphenol + NADP+ + H2O (R08768, EC 1.14.13.240). Catalysed by 2-polyprenylphenol 6-hydroxylase: KJY40_29090.
(5) 2-Polyprenyl-6-hydroxyphenol <=> 2-Polyprenyl-6-methoxyphenol. 2-Polyprenyl-6-hydroxyphenol + S-Adenosyl-L-methionine <=> 2-Polyprenyl-6-methoxyphenol + S-Adenosyl-L-homocysteine (R08769, EC 2.1.1.222). Catalysed by 2-polyprenyl-6-hydroxyphenyl methylase / 3-demethylubiquinone-9 3-methyltransferase: ubiG (KJY40_21060).
(6) 2-Polyprenyl-6-methoxyphenol <=> 2-Methoxy-6-all-trans-polyprenyl-1,4-benzoquinol. 2-Polyprenyl-6-methoxyphenol + Oxygen <=> 2-Methoxy-6-all-trans-polyprenyl-1,4-benzoquinol + H2O (R12658, EC 1.14.13.-). Catalysed by 2-octaprenyl-6-methoxyphenol hydroxylase: ubiH (KJY40_29100).
(7) 2-Methoxy-6-all-trans-polyprenyl-1,4-benzoquinol <=> 5-Methoxy-2-methyl-3-(all-trans-polyprenyl)benzene-1,4-diol. S-Adenosyl-L-methionine + 2-Methoxy-6-all-trans-polyprenyl-1,4-benzoquinol <=> S-Adenosyl-L-homocysteine + 5-Methoxy-2-methyl-3-(all-trans-polyprenyl)benzene-1,4-diol (R09737, EC 2.1.1.201). Catalysed by demethylmenaquinone methyltransferase / 2-methoxy-6-polyprenyl-1,4-benzoquinol methylase: ubiE (KJY40_02905).
(8) 5-Methoxy-2-methyl-3-(all-trans-polyprenyl)benzene-1,4-diol <=> 3-Demethylubiquinol. 5-Methoxy-2-methyl-3-(all-trans-polyprenyl)benzene-1,4-diol + Reduced acceptor + Oxygen <=> 3-Demethylubiquinol + Acceptor + H2O (R12067, EC 1.14.99.60). Catalysed by 3-demethoxyubiquinol 3-hydroxylase: coq7 (KJY40_27390).
(9) 3-Demethylubiquinol <=> Ubiquinol. S-Adenosyl-L-methionine + 3-Demethylubiquinol <=> S-Adenosyl-L-homocysteine + Ubiquinol (R12657, EC 2.1.1.64). Catalysed by 2-polyprenyl-6-hydroxyphenyl methylase / 3-demethylubiquinone-9 3-methyltransferase: ubiG.

## Reaction sequence 17 (genes listed for only part of it)
(1) L-Lysine <=> 5-Aminopentanamide. L-Lysine + Oxygen <=> 5-Aminopentanamide + CO2 + H2O (R00449, EC 1.13.12.2). Catalysed by lysine 2-monooxygenase: KJY40_27660.
(2) 5-Aminopentanamide <=> 5-Aminopentanoate. 5-Aminopentanamide + H2O <=> 5-Aminopentanoate + Ammonia (R02273, EC 3.5.1.30). Catalysed by 5-aminopentanamidase: KJY40_27665.
(3) 5-Aminopentanoate <=> 5-Oxopentanoate. 5-Aminopentanoate + 2-Oxoglutarate <=> 5-Oxopentanoate + L-Glutamate (R02274, EC 2.6.1.48). Catalysed by 5-aminovalerate/4-aminobutyrate aminotransferase: gabT (KJY40_01935).
(4) 5-Oxopentanoate <=> Glutarate. 5-Oxopentanoate + NAD+ + H2O <=> Glutarate + NADH + H+ (R02401, EC 1.2.1.20). Catalysed by succinate-semialdehyde dehydrogenase / glutarate-semialdehyde dehydrogenase: gabD (KJY40_01930), KJY40_17205.
(5) Glutarate + 2-Oxoglutarate <=> (S)-2-Hydroxyglutarate + Succinate. Reaction R12216. No gene is listed for this step.
(6) (S)-2-Hydroxyglutarate <=> 2-Oxoglutarate. Reaction R12217. No gene is listed for this step.
(7) From the product of step 4: Glutarate <=> Glutaryl-CoA. Glutarate + Succinyl-CoA <=> Glutaryl-CoA + Succinate (R13035, EC 2.8.3.-). Catalysed by glutaryl-CoA transferase: KJY40_01560.
(8) Glutaryl-CoA <=> Crotonoyl-CoA. Glutaryl-CoA + Electron-transferring flavoprotein <=> Crotonoyl-CoA + Reduced electron-transferring flavoprotein + CO2 (R02488, EC 1.3.8.6). Catalysed by glutaryl-CoA dehydrogenase: KJY40_01555.
(9) Crotonoyl-CoA <=> (S)-3-Hydroxybutanoyl-CoA. Reaction R03026 (KJY40_15615, KJY40_10050, fadB), as in step 26 of reaction sequence 2.
(10) (S)-3-Hydroxybutanoyl-CoA <=> Acetoacetyl-CoA. Reaction R01975 (KJY40_10050, fadB), as in step 27 of reaction sequence 2.
(11) Acetoacetyl-CoA <=> Acetyl-CoA. Reaction R00238 (KJY40_04370, KJY40_10045, KJY40_12190, KJY40_15625, fadA, KJY40_21135), as in step 28 of reaction sequence 2.

## Reaction sequence 18
(1) Oxaloacetate + Propanoyl-CoA <=> 2-Methylcitrate. 2-Methylcitrate + CoA <=> Propanoyl-CoA + Oxaloacetate + H2O (R00931, EC 2.3.3.5). Catalysed by 2-methylcitrate synthase: prpC.
(2) 2-Methylcitrate <=> 2-Methyl-trans-aconitate. 2-Methylcitrate <=> 2-Methyl-trans-aconitate + H2O (R11263, EC 4.2.1.117). Catalysed by 2-methylcitrate dehydratase (2-methyl-trans-aconitate forming): acnD (KJY40_10190).
(3) 2-Methyl-trans-aconitate <=> (Z)-But-2-ene-1,2,3-tricarboxylate (R11264, EC 5.3.3.-). Catalysed by 2-methylaconitate isomerase: prpF (KJY40_10195).
- Alternative to steps 2-3: 2-Methylcitrate <=> (Z)-But-2-ene-1,2,3-tricarboxylate. 2-Methylcitrate <=> (Z)-But-2-ene-1,2,3-tricarboxylate + H2O (R04424, EC 4.2.1.79). Catalysed by 2-methylcitrate dehydratase: prpD (KJY40_10200).
(4) (Z)-But-2-ene-1,2,3-tricarboxylate <=> (2S,3R)-3-Hydroxybutane-1,2,3-tricarboxylate. (2S,3R)-3-Hydroxybutane-1,2,3-tricarboxylate <=> (Z)-But-2-ene-1,2,3-tricarboxylate + H2O (R04425, EC 4.2.1.99). Catalysed by aconitate hydratase 2 / 2-methylisocitrate dehydratase: acnB; aconitate hydratase A / 2-methylisocitrate dehydratase: acnA.
(5) (2S,3R)-3-Hydroxybutane-1,2,3-tricarboxylate <=> Succinate. (2S,3R)-3-Hydroxybutane-1,2,3-tricarboxylate <=> Pyruvate + Succinate (R00409, EC 4.1.3.30). Catalysed by isocitrate/methylisocitrate lyase: aceA (KJY40_18585); methylisocitrate lyase: prpB (KJY40_10180).
(6) Succinate <=> Fumarate. Reaction R02164 (KJY40_09395, KJY40_09400, sdhC, sdhD), as in step 8 of reaction sequence 3.
(7) Fumarate <=> (S)-Malate. Reaction R01082 (KJY40_23895, KJY40_05395, KJY40_21120), as in step 9 of reaction sequence 3.
(8) (S)-Malate <=> Oxaloacetate. Reaction R00361 (mqo), as in step 10 of reaction sequence 3.

## Reaction sequence 19
(1) ADP <=> dADP. dADP + Thioredoxin disulfide + H2O <=> Thioredoxin + ADP (R02017, EC 1.17.4.1). Catalysed by ribonucleoside-diphosphate reductase alpha chain: KJY40_22845; ribonucleoside-diphosphate reductase beta chain: KJY40_23085.
(2) dADP <=> dATP. ATP + dADP <=> ADP + dATP (R01137, EC 2.7.4.6). Catalysed by nucleoside-diphosphate kinase: ndk (KJY40_24675).
(3) New starting compound: GDP <=> dGDP. dGDP + Thioredoxin disulfide + H2O <=> GDP + Thioredoxin (R02019, EC 1.17.4.1). Catalysed by ribonucleoside-diphosphate reductase alpha chain: KJY40_22845; ribonucleoside-diphosphate reductase beta chain: KJY40_23085.
(4) dGDP <=> dGTP. ATP + dGDP <=> ADP + dGTP (R01857, EC 2.7.4.6). Catalysed by nucleoside-diphosphate kinase: ndk.
(5) New starting compound: CDP <=> dCDP. dCDP + Thioredoxin disulfide + H2O <=> Thioredoxin + CDP (R02024, EC 1.17.4.1). Catalysed by ribonucleoside-diphosphate reductase alpha chain: KJY40_22845; ribonucleoside-diphosphate reductase beta chain: KJY40_23085.
(6) dCDP <=> dCTP. ATP + dCDP <=> ADP + dCTP (R02326, EC 2.7.4.6). Catalysed by nucleoside-diphosphate kinase: ndk.
(7) New starting compound: UDP <=> dUDP. dUDP + Thioredoxin disulfide + H2O <=> Thioredoxin + UDP (R02018, EC 1.17.4.1). Catalysed by ribonucleoside-diphosphate reductase alpha chain: KJY40_22845; ribonucleoside-diphosphate reductase beta chain: KJY40_23085.
(8) dUDP <=> dUTP. ATP + dUDP <=> ADP + dUTP (R02331, EC 2.7.4.6). Catalysed by nucleoside-diphosphate kinase: ndk.

## Reaction sequence 20
(1) Oxaloacetate <=> Phosphoenolpyruvate. ATP + Oxaloacetate <=> ADP + Phosphoenolpyruvate + CO2 (R00341, EC 4.1.1.49). Catalysed by phosphoenolpyruvate carboxykinase (ATP): KJY40_02315.
(2) Phosphoenolpyruvate <=> 2-Phospho-D-glycerate. 2-Phospho-D-glycerate <=> Phosphoenolpyruvate + H2O (R00658, EC 4.2.1.11). Catalysed by enolase 1/2/3: eno (KJY40_06785), eno (KJY40_22140).
(3) 2-Phospho-D-glycerate <=> 3-Phospho-D-glycerate (R01518, EC 5.4.2.12). Catalysed by 2,3-bisphosphoglycerate-independent phosphoglycerate mutase: gpmI (KJY40_02640), gpmI (KJY40_22125).
(4) 3-Phospho-D-glycerate <=> 3-Phospho-D-glyceroyl phosphate. ATP + 3-Phospho-D-glycerate <=> ADP + 3-Phospho-D-glyceroyl phosphate (R01512, EC 2.7.2.3). Catalysed by phosphoglycerate kinase: KJY40_28265.
(5) 3-Phospho-D-glyceroyl phosphate <=> D-Glyceraldehyde 3-phosphate. D-Glyceraldehyde 3-phosphate + Orthophosphate + NAD+ <=> 3-Phospho-D-glyceroyl phosphate + NADH + H+ (R01061, EC 1.2.1.12). Catalysed by glyceraldehyde 3-phosphate dehydrogenase (phosphorylating): KJY40_19910, gap (KJY40_23480).
(6) D-Glyceraldehyde 3-phosphate <=> Glycerone phosphate (R01015, EC 5.3.1.1). Catalysed by triosephosphate isomerase (TIM): tpiA (KJY40_04995), tpiA (KJY40_22135).
(7) Glycerone phosphate + D-Glyceraldehyde 3-phosphate <=> D-Fructose 1,6-bisphosphate. D-Fructose 1,6-bisphosphate <=> Glycerone phosphate + D-Glyceraldehyde 3-phosphate (R01068, EC 4.1.2.13). Catalysed by fructose-bisphosphate aldolase, class II: fba (KJY40_28250).
(8) D-Fructose 1,6-bisphosphate <=> D-Fructose 6-phosphate. D-Fructose 1,6-bisphosphate + H2O <=> D-Fructose 6-phosphate + Orthophosphate (R00762, EC 3.1.3.11). Catalysed by fructose-1,6-bisphosphatase I: KJY40_02730.

## Reaction sequence 21
(1) Benzoate <=> (1R,6S)-1,6-Dihydroxycyclohexa-2,4-diene-1-carboxylate. Benzoate + NADH + H+ + Oxygen <=> (1R,6S)-1,6-Dihydroxycyclohexa-2,4-diene-1-carboxylate + NAD+ (R05621, EC 1.14.12.10). Catalysed by benzoate/toluate 1,2-dioxygenase subunit alpha: benA (KJY40_13360); benzoate/toluate 1,2-dioxygenase subunit beta: benB (KJY40_13365); benzoate/toluate 1,2-dioxygenase reductase component: KJY40_13370.
(2) (1R,6S)-1,6-Dihydroxycyclohexa-2,4-diene-1-carboxylate <=> Catechol. (1R,6S)-1,6-Dihydroxycyclohexa-2,4-diene-1-carboxylate + NAD+ <=> Catechol + NADH + CO2 + H+ (R00813, EC 1.3.1.25). Catalysed by dihydroxycyclohexadiene carboxylate dehydrogenase: KJY40_13375.
(3) New starting compound: Toluate <=> cis-1,2-Dihydroxy-4-methylcyclohexa-3,5-diene-1-carboxylate. Toluate + Oxygen + NADH + H+ <=> cis-1,2-Dihydroxy-4-methylcyclohexa-3,5-diene-1-carboxylate + NAD+ (R05290, EC 1.14.12.-). Catalysed by benzoate/toluate 1,2-dioxygenase subunit alpha: benA; benzoate/toluate 1,2-dioxygenase subunit beta: benB; benzoate/toluate 1,2-dioxygenase reductase component: KJY40_13370.
(4) cis-1,2-Dihydroxy-4-methylcyclohexa-3,5-diene-1-carboxylate <=> 4-Methylcatechol. cis-1,2-Dihydroxy-4-methylcyclohexa-3,5-diene-1-carboxylate + NAD+ <=> 4-Methylcatechol + CO2 + NADH + H+ (R05292, EC 1.3.1.67). Catalysed by dihydroxycyclohexadiene carboxylate dehydrogenase: KJY40_13375.
(5) New starting compound: o-Toluate <=> 1,2-Dihydroxy-6-methylcyclohexa-3,5-dienecarboxylate. o-Toluate + Oxygen + NADH + H+ <=> 1,2-Dihydroxy-6-methylcyclohexa-3,5-dienecarboxylate + NAD+ (R05428, EC 1.14.12.-). Catalysed by benzoate/toluate 1,2-dioxygenase subunit alpha: benA; benzoate/toluate 1,2-dioxygenase subunit beta: benB; benzoate/toluate 1,2-dioxygenase reductase component: KJY40_13370.
(6) 1,2-Dihydroxy-6-methylcyclohexa-3,5-dienecarboxylate <=> 2,3-Dihydroxytoluene. 1,2-Dihydroxy-6-methylcyclohexa-3,5-dienecarboxylate + NAD+ <=> 2,3-Dihydroxytoluene + NADH + CO2 + H+ (R05314, EC 1.3.1.68). Catalysed by dihydroxycyclohexadiene carboxylate dehydrogenase: KJY40_13375.
(7) New starting compound: m-Methylbenzoate <=> 1,6-Dihydroxy-5-methylcyclohexa-2,4-dienecarboxylate. m-Methylbenzoate + NADH + Oxygen + H+ <=> 1,6-Dihydroxy-5-methylcyclohexa-2,4-dienecarboxylate + NAD+ (R05665, EC 1.14.12.-). Catalysed by benzoate/toluate 1,2-dioxygenase subunit alpha: benA; benzoate/toluate 1,2-dioxygenase subunit beta: benB; benzoate/toluate 1,2-dioxygenase reductase component: KJY40_13370.
(8) 1,6-Dihydroxy-5-methylcyclohexa-2,4-dienecarboxylate <=> 2,3-Dihydroxytoluene. 1,6-Dihydroxy-5-methylcyclohexa-2,4-dienecarboxylate + NAD+ <=> 2,3-Dihydroxytoluene + CO2 + NADH + H+ (R05309, EC 1.3.1.-). Catalysed by dihydroxycyclohexadiene carboxylate dehydrogenase: KJY40_13375.

## Reaction sequence 22
(1) L-Glutamyl-tRNA(Glu) <=> (S)-4-Amino-5-oxopentanoate. Reaction R04109 (hemA), as in step 2 of reaction sequence 8.
(2) (S)-4-Amino-5-oxopentanoate <=> 5-Aminolevulinate. Reaction R02272 (hemL), as in step 3 of reaction sequence 8.
(3) 5-Aminolevulinate <=> Porphobilinogen. Reaction R00036 (hemB), as in step 4 of reaction sequence 8.
(4) Porphobilinogen <=> Hydroxymethylbilane. Reaction R00084 (hemC), as in step 5 of reaction sequence 8.
(5) Hydroxymethylbilane <=> Uroporphyrinogen III. Reaction R03165 (KJY40_29335), as in step 6 of reaction sequence 8.
(6) Uroporphyrinogen III <=> Precorrin 2. 2 S-Adenosyl-L-methionine + Uroporphyrinogen III <=> 2 S-Adenosyl-L-homocysteine + Precorrin 2 (R03194, EC 2.1.1.107). Catalysed by uroporphyrin-III C-methyltransferase / precorrin-2 dehydrogenase / sirohydrochlorin ferrochelatase: cysG (KJY40_18480); uroporphyrin-III C-methyltransferase: cobA (KJY40_10250); uroporphyrin-III C-methyltransferase: KJY40_29330.
(7) Precorrin 2 <=> Sirohydrochlorin. Precorrin 2 + NAD+ <=> Sirohydrochlorin + NADH + H+ (R03947, EC 1.3.1.76). Catalysed by uroporphyrin-III C-methyltransferase / precorrin-2 dehydrogenase / sirohydrochlorin ferrochelatase: cysG.
(8) Sirohydrochlorin <=> Siroheme. Siroheme + 2 H+ <=> Fe2+ + Sirohydrochlorin (R02864, EC 4.99.1.4). Catalysed by uroporphyrin-III C-methyltransferase / precorrin-2 dehydrogenase / sirohydrochlorin ferrochelatase: cysG.

## Reaction sequence 23
(1) GTP <=> Formamidopyrimidine nucleoside triphosphate. Reaction R00428 (folE, KJY40_00700), as in step 1 of reaction sequence 4.
(2) Formamidopyrimidine nucleoside triphosphate <=> 2,5-Diaminopyrimidine nucleoside triphosphate. Reaction R05046 (folE, KJY40_00700), as in step 2 of reaction sequence 4.
(3) 2,5-Diaminopyrimidine nucleoside triphosphate <=> 2,5-Diamino-6-(5'-triphosphoryl-3',4'-trihydroxy-2'-oxopentyl)-amino-4-oxopyrimidine. Reaction R05048 (folE, KJY40_00700), as in step 3 of reaction sequence 4.
(4) 2,5-Diamino-6-(5'-triphosphoryl-3',4'-trihydroxy-2'-oxopentyl)-amino-4-oxopyrimidine <=> 7,8-Dihydroneopterin 3'-triphosphate. Reaction R04639 (folE, KJY40_00700), as in step 4 of reaction sequence 4.
(5) 7,8-Dihydroneopterin 3'-triphosphate <=> 6-Carboxy-5,6,7,8-tetrahydropterin. 7,8-Dihydroneopterin 3'-triphosphate + H2O <=> 6-Carboxy-5,6,7,8-tetrahydropterin + Acetaldehyde + Triphosphate (R09959, EC 4.1.2.50). Catalysed by 6-pyruvoyltetrahydropterin/6-carboxytetrahydropterin synthase: queD (KJY40_19510).
(6) 6-Carboxy-5,6,7,8-tetrahydropterin <=> 7-Carboxy-7-carbaguanine. 6-Carboxy-5,6,7,8-tetrahydropterin <=> 7-Carboxy-7-carbaguanine + Ammonia (R10002, EC 4.3.99.3). Catalysed by 7-carboxy-7-deazaguanine synthase: queE (KJY40_23605).
(7) 7-Carboxy-7-carbaguanine <=> 7-Cyano-7-carbaguanine. 2 ATP + Ammonia + 7-Carboxy-7-carbaguanine <=> 2 AMP + 2 Diphosphate + 7-Cyano-7-carbaguanine (R09978, EC 6.3.4.20). Catalysed by 7-cyano-7-deazaguanine synthase: queC (KJY40_03095), queC (KJY40_23600).
(8) 7-Cyano-7-carbaguanine <=> 7-Aminomethyl-7-carbaguanine. 7-Aminomethyl-7-carbaguanine + 2 NADP+ <=> 7-Cyano-7-carbaguanine + 2 NADPH + 2 H+ (R07605, EC 1.7.1.13). Catalysed by 7-cyano-7-deazaguanine reductase: queF (KJY40_19850).

## Reaction sequence 24
(1) Phosphoenolpyruvate + D-Erythrose 4-phosphate <=> 2-Dehydro-3-deoxy-D-arabino-heptonate 7-phosphate. Phosphoenolpyruvate + D-Erythrose 4-phosphate + H2O <=> 2-Dehydro-3-deoxy-D-arabino-heptonate 7-phosphate + Orthophosphate (R01826, EC 2.5.1.54). Catalysed by 3-deoxy-7-phosphoheptulonate synthase: KJY40_16050, KJY40_20660, KJY40_20755.
(2) 2-Dehydro-3-deoxy-D-arabino-heptonate 7-phosphate <=> 3-Dehydroquinate. 2-Dehydro-3-deoxy-D-arabino-heptonate 7-phosphate <=> 3-Dehydroquinate + Orthophosphate (R03083, EC 4.2.3.4). Catalysed by 3-dehydroquinate synthase: aroB (KJY40_03025).
(3) 3-Dehydroquinate <=> 3-Dehydroshikimate. 3-Dehydroquinate <=> 3-Dehydroshikimate + H2O (R03084, EC 4.2.1.10). Catalysed by 3-dehydroquinate dehydratase II: aroQ (KJY40_04180), aroQ (KJY40_26265).
(4) 3-Dehydroshikimate <=> Shikimate. Shikimate + NADP+ <=> 3-Dehydroshikimate + NADPH + H+ (R02413, EC 1.1.1.25). Catalysed by shikimate dehydrogenase: aroE (KJY40_01105), KJY40_19175.
(5) Shikimate <=> Shikimate 3-phosphate. ATP + Shikimate <=> ADP + Shikimate 3-phosphate (R02412, EC 2.7.1.71). Catalysed by shikimate kinase: aroK (KJY40_03020).
(6) Shikimate 3-phosphate <=> 5-O-(1-Carboxyvinyl)-3-phosphoshikimate. Phosphoenolpyruvate + Shikimate 3-phosphate <=> Orthophosphate + 5-O-(1-Carboxyvinyl)-3-phosphoshikimate (R03460, EC 2.5.1.19). Catalysed by cyclohexadieny/prephenate dehydrogenase / 3-phosphoshikimate 1-carboxyvinyltransferase: KJY40_21025.
(7) 5-O-(1-Carboxyvinyl)-3-phosphoshikimate <=> Chorismate. 5-O-(1-Carboxyvinyl)-3-phosphoshikimate <=> Chorismate + Orthophosphate (R01714, EC 4.2.3.5). Catalysed by chorismate synthase: aroC (KJY40_09960).

## Reaction sequence 25
(1) D-Erythrose 4-phosphate <=> 4-Phospho-D-erythronate. D-Erythrose 4-phosphate + NAD+ + H2O <=> 4-Phospho-D-erythronate + NADH + H+ (R01825, EC 1.2.1.72). Catalysed by D-erythrose 4-phosphate dehydrogenase: epd (KJY40_28270).
(2) 4-Phospho-D-erythronate <=> 2-Oxo-3-hydroxy-4-phosphobutanoate. 4-Phospho-D-erythronate + NAD+ <=> 2-Oxo-3-hydroxy-4-phosphobutanoate + NADH + H+ (R04210, EC 1.1.1.290). Catalysed by erythronate-4-phosphate dehydrogenase: pdxB (KJY40_20015).
(3) 2-Oxo-3-hydroxy-4-phosphobutanoate <=> O-Phospho-4-hydroxy-L-threonine. O-Phospho-4-hydroxy-L-threonine + 2-Oxoglutarate <=> 2-Oxo-3-hydroxy-4-phosphobutanoate + L-Glutamate (R05085, EC 2.6.1.52). Catalysed by phosphoserine aminotransferase: serC (KJY40_21040).
(4) O-Phospho-4-hydroxy-L-threonine <=> 2-Amino-3-oxo-4-phosphonooxybutyrate. O-Phospho-4-hydroxy-L-threonine + NAD+ <=> 2-Amino-3-oxo-4-phosphonooxybutyrate + NADH + H+ (R05681, EC 1.1.1.262). Catalysed by 4-hydroxythreonine-4-phosphate dehydrogenase: pdxA (KJY40_27515).
(5) 2-Amino-3-oxo-4-phosphonooxybutyrate <=> 3-Amino-2-oxopropyl phosphate. 2-Amino-3-oxo-4-phosphonooxybutyrate <=> 3-Amino-2-oxopropyl phosphate + CO2 (R07406, EC 1.1.1.262). Catalysed by 4-hydroxythreonine-4-phosphate dehydrogenase: pdxA.
(6) 3-Amino-2-oxopropyl phosphate <=> Pyridoxine phosphate. 3-Amino-2-oxopropyl phosphate + 1-Deoxy-D-xylulose 5-phosphate <=> Pyridoxine phosphate + Orthophosphate + 2 H2O (R05838, EC 2.6.99.2). Catalysed by pyridoxine 5-phosphate synthase: pdxJ (KJY40_06130).
(7) Pyridoxine phosphate <=> Pyridoxal phosphate. Pyridoxine phosphate + Oxygen <=> Hydrogen peroxide + Pyridoxal phosphate (R00278, EC 1.4.3.5). Catalysed by pyridoxamine 5'-phosphate oxidase: pdxH (KJY40_07340).

## Reaction sequence 26
(1) Betaine <=> N,N-Dimethylglycine. Betaine + NADH + H+ + Oxygen <=> N,N-Dimethylglycine + NAD+ + Formaldehyde + H2O (R13016, EC 1.14.13.251). Catalysed by glycine betaine monooxygenase A: KJY40_13610, gbcA (KJY40_27965); glycine betaine monooxygenase B: gbcB (KJY40_27960).
(2) N,N-Dimethylglycine <=> Sarcosine. N,N-Dimethylglycine + 2 Oxidized ferredoxin + H2O <=> Sarcosine + Formaldehyde + 2 Reduced ferredoxin + 2 H+ (R13028, EC 1.5.7.3). Catalysed by N,N-dimethylglycine/sarcosine dehydrogenase: dgcA (KJY40_28000); N,N-dimethylglycine/sarcosine dehydrogenase ferredoxin subunit: dgcB (KJY40_27995); N,N-dimethylglycine/sarcosine catabolism electron transfer flavoprotein subunit alpha: KJY40_27990; N,N-dimethylglycine/sarcosine catabolism electron transfer flavoprotein subunit beta: KJY40_27985.
(3) Sarcosine <=> Glycine. Sarcosine + H2O + Oxygen <=> Glycine + Formaldehyde + Hydrogen peroxide (R00610, EC 1.5.3.1). Catalysed by sarcosine oxidase: solA (KJY40_13190); sarcosine oxidase, subunit alpha: KJY40_27910; sarcosine oxidase, subunit beta: KJY40_27920; sarcosine oxidase, subunit delta: KJY40_27915; sarcosine oxidase, subunit gamma: soxG (KJY40_27905). Alternatively: Sarcosine + Tetrahydrofolate + Oxygen <=> Glycine + 5,10-Methylenetetrahydrofolate + Hydrogen peroxide (R12967, EC 1.5.3.24). Catalysed by sarcosine oxidase, subunit alpha: KJY40_27910; sarcosine oxidase, subunit beta: KJY40_27920; sarcosine oxidase, subunit delta: KJY40_27915; sarcosine oxidase, subunit gamma: soxG. Alternatively: Sarcosine + 2 Oxidized ferredoxin + H2O <=> Glycine + Formaldehyde + 2 Reduced ferredoxin + 2 H+ (R13029, EC 1.5.7.3). Catalysed by N,N-dimethylglycine/sarcosine dehydrogenase: dgcA; N,N-dimethylglycine/sarcosine dehydrogenase ferredoxin subunit: dgcB; N,N-dimethylglycine/sarcosine catabolism electron transfer flavoprotein subunit alpha: KJY40_27990; N,N-dimethylglycine/sarcosine catabolism electron transfer flavoprotein subunit beta: KJY40_27985.
(4) Glycine <=> L-Serine. 5,10-Methylenetetrahydrofolate + Glycine + H2O <=> Tetrahydrofolate + L-Serine (R00945, EC 2.1.2.1). Catalysed by glycine hydroxymethyltransferase: KJY40_26130, KJY40_27925.
(5) L-Serine <=> Pyruvate. L-Serine <=> Pyruvate + Ammonia (R00220, EC 4.3.1.17, 4.3.1.19). Catalysed by L-serine dehydratase: KJY40_05740, KJY40_23570, KJY40_28080; threonine dehydratase: KJY40_12960, ilvA (KJY40_14880), ilvA (KJY40_28850); L-serine/L-threonine ammonia-lyase: KJY40_18215.

## Reaction sequence 27
(1) D-Fructose 6-phosphate <=> D-Glucosamine 6-phosphate. L-Glutamine + D-Fructose 6-phosphate <=> L-Glutamate + D-Glucosamine 6-phosphate (R00768, EC 2.6.1.16). Catalysed by glutamine---fructose-6-phosphate transaminase (isomerizing): glmS (KJY40_00865), KJY40_06165.
(2) D-Glucosamine 6-phosphate <=> alpha-D-Glucosamine 1-phosphate. alpha-D-Glucosamine 1-phosphate <=> D-Glucosamine 6-phosphate (R02060, EC 5.4.2.10). Catalysed by phosphoglucosamine mutase: glmM (KJY40_04990).
(3) alpha-D-Glucosamine 1-phosphate <=> N-Acetyl-alpha-D-glucosamine 1-phosphate. Acetyl-CoA + alpha-D-Glucosamine 1-phosphate <=> CoA + N-Acetyl-alpha-D-glucosamine 1-phosphate (R05332, EC 2.3.1.157). Catalysed by bifunctional UDP-N-acetylglucosamine pyrophosphorylase / glucosamine-1-phosphate N-acetyltransferase: glmU (KJY40_00875), KJY40_21960.
(4) N-Acetyl-alpha-D-glucosamine 1-phosphate <=> UDP-N-acetyl-alpha-D-glucosamine. UTP + N-Acetyl-alpha-D-glucosamine 1-phosphate <=> Diphosphate + UDP-N-acetyl-alpha-D-glucosamine (R00416, EC 2.7.7.23). Catalysed by bifunctional UDP-N-acetylglucosamine pyrophosphorylase / glucosamine-1-phosphate N-acetyltransferase: glmU, KJY40_21960.
(5) UDP-N-acetyl-alpha-D-glucosamine <=> UDP-N-acetyl-3-(1-carboxyvinyl)-D-glucosamine. Phosphoenolpyruvate + UDP-N-acetyl-alpha-D-glucosamine <=> UDP-N-acetyl-3-(1-carboxyvinyl)-D-glucosamine + Orthophosphate (R00660, EC 2.5.1.7). Catalysed by UDP-N-acetylglucosamine 1-carboxyvinyltransferase: murA (KJY40_05495).
(6) UDP-N-acetyl-3-(1-carboxyvinyl)-D-glucosamine <=> UDP-N-acetylmuramate. UDP-N-acetylmuramate + NAD+ <=> UDP-N-acetyl-3-(1-carboxyvinyl)-D-glucosamine + NADH + H+ (R03191, EC 1.3.1.98). Catalysed by UDP-N-acetylmuramate dehydrogenase: murB (KJY40_21775). Alternatively: UDP-N-acetylmuramate + NADP+ <=> UDP-N-acetyl-3-(1-carboxyvinyl)-D-glucosamine + NADPH + H+ (R03192, EC 1.3.1.98). Catalysed by UDP-N-acetylmuramate dehydrogenase: murB.

## Reaction sequence 28
(1) Chorismate <=> Anthranilate. Chorismate + Ammonia <=> Anthranilate + Pyruvate + H2O (R00985, EC 4.1.3.27). Catalysed by anthranilate synthase component I: KJY40_27435; anthranilate synthase component II: KJY40_27425. Alternatively: Chorismate + L-Glutamine <=> Anthranilate + Pyruvate + L-Glutamate (R00986, EC 4.1.3.27). Catalysed by anthranilate synthase component I: KJY40_27435; anthranilate synthase component II: KJY40_27425.
(2) Anthranilate <=> N-(5-Phospho-D-ribosyl)anthranilate. N-(5-Phospho-D-ribosyl)anthranilate + Diphosphate <=> Anthranilate + 5-Phospho-alpha-D-ribose 1-diphosphate (R01073, EC 2.4.2.18). Catalysed by anthranilate phosphoribosyltransferase: trpD (KJY40_27420).
(3) N-(5-Phospho-D-ribosyl)anthranilate <=> 1-(2-Carboxyphenylamino)-1-deoxy-D-ribulose 5-phosphate (R03509, EC 5.3.1.24). Catalysed by phosphoribosylanthranilate isomerase: KJY40_10885.
(4) 1-(2-Carboxyphenylamino)-1-deoxy-D-ribulose 5-phosphate <=> Indoleglycerol phosphate. 1-(2-Carboxyphenylamino)-1-deoxy-D-ribulose 5-phosphate <=> Indoleglycerol phosphate + CO2 + H2O (R03508, EC 4.1.1.48). Catalysed by indole-3-glycerol phosphate synthase: trpC (KJY40_27415).
(5) Indoleglycerol phosphate <=> L-Tryptophan. L-Serine + Indoleglycerol phosphate <=> L-Tryptophan + D-Glyceraldehyde 3-phosphate + H2O (R02722, EC 4.2.1.20). Catalysed by tryptophan synthase alpha chain: trpA (KJY40_01490); tryptophan synthase beta chain: trpB (KJY40_01485).

## Reaction sequence 29
(1) L-Glutamate <=> N-Acetyl-L-glutamate. Acetyl-CoA + L-Glutamate <=> CoA + N-Acetyl-L-glutamate (R00259, EC 2.3.1.1). Catalysed by glutamate N-acetyltransferase / amino-acid N-acetyltransferase: argJ (KJY40_23745); amino-acid N-acetyltransferase: argA (KJY40_29030).
(2) N-Acetyl-L-glutamate <=> N-Acetyl-L-glutamate 5-phosphate. ATP + N-Acetyl-L-glutamate <=> ADP + N-Acetyl-L-glutamate 5-phosphate (R02649, EC 2.7.2.8). Catalysed by acetylglutamate kinase: argB (KJY40_00125).
(3) N-Acetyl-L-glutamate 5-phosphate <=> N-Acetyl-L-glutamate 5-semialdehyde. N-Acetyl-L-glutamate 5-semialdehyde + Orthophosphate + NADP+ <=> N-Acetyl-L-glutamate 5-phosphate + NADPH + H+ (R03443, EC 1.2.1.38). Catalysed by N-acetyl-gamma-glutamyl-phosphate reductase: argC (KJY40_27360).
(4) N-Acetyl-L-glutamate 5-semialdehyde <=> N-Acetylornithine. N-Acetylornithine + 2-Oxoglutarate <=> N-Acetyl-L-glutamate 5-semialdehyde + L-Glutamate (R02283, EC 2.6.1.11). Catalysed by acetylornithine/N-succinyldiaminopimelate aminotransferase: KJY40_24840, KJY40_27710.
(5) N-Acetylornithine <=> L-Ornithine. N-Acetylornithine + H2O <=> Acetate + L-Ornithine (R00669, EC 3.5.1.16). Catalysed by acetylornithine deacetylase: argE (KJY40_17080), argE (KJY40_29035). Alternatively: N-Acetylornithine + L-Glutamate <=> L-Ornithine + N-Acetyl-L-glutamate (R02282, EC 2.3.1.35). Catalysed by glutamate N-acetyltransferase / amino-acid N-acetyltransferase: argJ.

## Reaction sequence 30
(1) Uracil <=> 5,6-Dihydrouracil. 5,6-Dihydrouracil + NAD+ <=> Uracil + NADH + H+ (R00977, EC 1.3.1.1). Catalysed by dihydropyrimidine dehydrogenase (NAD+) subunit PreT: KJY40_17945; dihydropyrimidine dehydrogenase (NAD+) subunit PreA: preA (KJY40_17950).
(2) 5,6-Dihydrouracil <=> 3-Ureidopropionate. 5,6-Dihydrouracil + H2O <=> 3-Ureidopropionate (R02269, EC 3.5.2.2). Catalysed by dihydropyrimidinase: hydA (KJY40_17940).
(3) 3-Ureidopropionate <=> beta-Alanine. 3-Ureidopropionate + H2O <=> beta-Alanine + CO2 + Ammonia (R00905, EC 3.5.1.6). Catalysed by beta-ureidopropionase / N-carbamoyl-L-amino-acid hydrolase: KJY40_17930, KJY40_20110.
(4) New starting compound: Thymine <=> (R)-5,6-Dihydrothymine. (R)-5,6-Dihydrothymine + NAD+ <=> Thymine + NADH + H+ (R11026, EC 1.3.1.1). Catalysed by dihydropyrimidine dehydrogenase (NAD+) subunit PreT: KJY40_17945; dihydropyrimidine dehydrogenase (NAD+) subunit PreA: preA.
(5) (R)-5,6-Dihydrothymine <=> (R)-3-Ureidoisobutyrate. (R)-5,6-Dihydrothymine + H2O <=> (R)-3-Ureidoisobutyrate (R03055, EC 3.5.2.2). Catalysed by dihydropyrimidinase: hydA.
(6) (R)-3-Ureidoisobutyrate <=> (R)-3-Amino-2-methylpropanoate. (R)-3-Ureidoisobutyrate + H2O <=> (R)-3-Amino-2-methylpropanoate + CO2 + Ammonia (R04666, EC 3.5.1.6). Catalysed by beta-ureidopropionase / N-carbamoyl-L-amino-acid hydrolase: KJY40_17930, KJY40_20110.

## Reaction sequence 31
(1) L-Aspartate <=> 4-Phospho-L-aspartate. Reaction R00480 (KJY40_22985), as in step 1 of reaction sequence 10.
(2) 4-Phospho-L-aspartate <=> L-Aspartate 4-semialdehyde. Reaction R02291 (asd), as in step 2 of reaction sequence 10.
(3) L-Aspartate 4-semialdehyde <=> L-Homoserine. L-Homoserine + NAD+ <=> L-Aspartate 4-semialdehyde + NADH + H+ (R01773, EC 1.1.1.3). Catalysed by homoserine dehydrogenase: KJY40_06275. Alternatively: L-Homoserine + NADP+ <=> L-Aspartate 4-semialdehyde + NADPH + H+ (R01775, EC 1.1.1.3). Catalysed by homoserine dehydrogenase: KJY40_06275.
(4) L-Homoserine <=> O-Phospho-L-homoserine. ATP + L-Homoserine <=> ADP + O-Phospho-L-homoserine (R01771, EC 2.7.1.39). Catalysed by phosphoserine / homoserine phosphotransferase: thrH (KJY40_10150); homoserine kinase type II: KJY40_01270.
(5) O-Phospho-L-homoserine <=> L-Threonine. O-Phospho-L-homoserine + H2O <=> L-Threonine + Orthophosphate (R01466, EC 4.2.3.1). Catalysed by threonine synthase: KJY40_06280.

## Reaction sequence 32
(1) UDP-glucose <=> UDP-glucuronate. UDP-glucose + H2O + 2 NAD+ <=> UDP-glucuronate + 2 NADH + 2 H+ (R00286, EC 1.1.1.22). Catalysed by UDPglucose 6-dehydrogenase: KJY40_11955, KJY40_15525.

Name of this pathway: Metabolic pathways - Pseudomonas fitomaticsae
KEGG pathway pfit01100
